One subsystem of SRR9222356.asm1 (Gibbons-Lab/2021_microbiome_course_data), a genome-scale metabolic model of an organism or community that the file does not name: 4 reactions and 7 genes.
The model file names no subsystems; reactions are grouped by the subsystem or pathway that their identifiers have in BiGG, VMH, KEGG or MetaCyc, so a group may be only a fragment of its pathway.

1. CELLBpts_2
   Cellobiose [extracellular space] + 2 H+ [cytosol] + Phosphoenolpyruvate [cytosol] → Cellobiose 6 phosphate C12H21O14P [cytosol] + Pyruvate [cytosol]
   Genes: k79_103_2

2. GLCADpts
   Alpha D-glucose [extracellular space] + Phosphoenolpyruvate [cytosol] → Alpha-D-glucose 6 phosphate [cytosol] + Pyruvate [cytosol]
   Genes: (k79_18_73 and k79_75_75) or (k79_75_75 and k79_75_76)

3. D-sorbitol transport via PEP:Pyr PTS
   Phosphoenolpyruvate [cytosol] + D-Sorbitol [extracellular space] → Pyruvate [cytosol] + D-Sorbitol 6-phosphate [cytosol]
   Genes: k79_75_73 and k79_75_74
   MetaNetX MNXR104290

4. TGTpts
   Phosphoenolpyruvate [cytosol] + Tagatose [extracellular space] → Pyruvate [cytosol] + D-Tagatose 6-phosphate [cytosol]
   Genes: k79_121_30

Subsystem: PEP-dependent transporter